# Cardiolipin Biosynthesis CL(8:0/13:0/a-15:0/25:0) (SMP0228691)

Organism: Homo sapiens
Category: Metabolite Pathway / Metabolic

## Description
Cardiolipin (CL) is an important component of the inner mitochondrial membrane where it constitutes about 20% of the total lipid composition. It is essential for the optimal function of numerous enzymes that are involved in mitochondrial energy metabolism (Wikipedia). Cardiolipin biosynthesis occurs mainly in the mitochondria, but there also exists an alternative synthesis route for CDP-diacylglycerol that takes place in the endoplasmic reticulum. This second route may supplement this pathway. All membrane-localized enzymes are coloured dark green in the image. First, dihydroxyacetone phosphate (or glycerone phosphate) from glycolysis is used by the cytosolic enzyme glycerol-3-phosphate dehydrogenase [NAD(+)] to synthesize sn-glycerol 3-phosphate. Second, the mitochondrial outer membrane enzyme glycerol-3-phosphate acyltransferase esterifies an acyl-group to the sn-1 position of sn-glycerol 3-phosphate to form 1-acyl-sn-glycerol 3-phosphate (lysophosphatidic acid or LPA). Third, the enzyme 1-acyl-sn-glycerol-3-phosphate acyltransferase converts LPA into phosphatidic acid (PA or 1,2-diacyl-sn-glycerol 3-phosphate) by esterifying an acyl-group to the sn-2 position of the glycerol backbone. PA is then transferred to the inner mitochondrial membrane to continue cardiolipin synthesis. Fourth, magnesium-dependent phosphatidate cytidylyltransferase catalyzes the conversion of PA into CDP-diacylglycerol. Fifth, CDP-diacylglycerol--glycerol-3-phosphate 3-phosphatidyltransferase synthesizes phosphatidylglycerophosphate (PGP). Sixth, phosphatidylglycerophosphatase and protein-tyrosine phosphatase dephosphorylates PGP to form phosphatidylglycerol (PG). Last, cardiolipin synthase catalyzes the synthesis of cardiolipin by transferring a phosphatidyl group from a second CDP-diacylglycerol to PG. It requires a divalent metal cation cofactor.

## References
PMID 16678169, PMID 21173190, PMID 22409430, PMID 16460752, PMID 24549054, PMID 7772607, PMID 14702039, PMID 17974005